One subsystem of SRR9220006.asm1 (Gibbons-Lab/2021_microbiome_course_data), a genome-scale metabolic model of an organism or community that the file does not name: 7 reactions and 1 gene.
The model file names no subsystems; reactions are grouped by the subsystem or pathway that their identifiers have in BiGG, VMH, KEGG or MetaCyc, so a group may be only a fragment of its pathway.

1. Hydrolysis of galactomannan
   Galactomannan(n=4 repeat units mannose, alpha-1,4 man) + 3 H2O => D-Galactose + 3 D-Mannose  (cytosol)
   Genes: k141_31_114

2. Hydrolysis of galactomannan
   Galactomannan(n=6 repeat units mannose, alpha-1,4 man) + 5 H2O => 2 D-Galactose + 4 D-Mannose  (cytosol)
   Genes: k141_31_114

3. Hydrolysis of glucomannan
   Glucomannan (n=4 repeat units, glc beta-1,4 man) + 3 H2O => D-Glucose + 3 D-Mannose  (cytosol)
   Genes: k141_31_114

4. Hydrolysis of glucomannan
   Glucomannan (n=6 repeat units, glc beta-1,4 man) + 5 H2O => 2 D-Glucose + 4 D-Mannose  (cytosol)
   Genes: k141_31_114

5. Mannase
   H2O + Mannotetraose => D-Mannose + Mannotriose (beta-1,4)  (cytosol)
   Genes: k141_31_114

6. Mannase
   H2O + Mannotriose (beta-1,4) => D-Mannose + Mannobiose (beta-1,4)  (cytosol)
   Genes: k141_31_114

7. Mannase
   H2O + Mannobiose (beta-1,4) => 2 D-Mannose  (cytosol)
   Genes: k141_31_114

Subsystem: Mannan Metabolism